One subsystem of AGORA2 Escherichia coli MP021017 12, a genome-scale metabolic model of Escherichia coli MP021017 12, version 2.01: 26 reactions and 41 genes.

reaction | equation | compartment | EC | gene rule | PMID
aconitase (half-reaction A, Citrate hydro-lyase) | Citrate <-> cis-Aconitate + Water | cytosol | 4.2.1.3 | ECMP02101712_RS22295 or ((WP_001409278.1 or ECMP02101712_RS16875) and ECMP02101712_RS16875) | -
aconitase (half-reaction B, Isocitrate hydro-lyase) | cis-Aconitate + Water <-> Isocitrate | cytosol | 4.2.1.3 | ECMP02101712_RS22295 or ((WP_001409278.1 or ECMP02101712_RS16875) and ECMP02101712_RS16875) | -
isocitrate dehydrogenase NAD irreversible | Isocitrate + Nicotinamide adenine dinucleotide -> 2-Oxoglutarate + Carbon dioxide + Nicotinamide adenine dinucleotide - reduced | cytosol | - | - | -
2-oxoglutarate dehydrogenase | 2-Oxoglutarate + proton + Thiamine diphosphate -> 3-Carboxy-1-hydroxypropyl-ThPP + Carbon dioxide | cytosol | 1.2.4.2 | 1116111.3.600_11.peg or 1116111.3.601_12.peg or 1116111.3.97_13.peg | -
3-Carboxy-1-hydroxypropyl-ThPP:lipoamide | 3-Carboxy-1-hydroxypropyl-ThPP + lipoamide <-> S-Succinyldihydrolipoamide + Thiamine diphosphate | cytosol | 1.2.4.2 | 1116111.3.600_11.peg or 1116111.3.601_12.peg or 1116111.3.97_13.peg | -
Isocitrate Dehydrogenase (NADP) | Isocitrate + Nicotinamide adenine dinucleotide phosphate -> 2-Oxoglutarate + Carbon dioxide + Nicotinamide adenine dinucleotide phosphate - reduced | cytosol | 1.1.1.42 | 1116111.3.1075_7.peg | -
Isocitrate lyase | Isocitrate -> glyoxylate + Succinate | cytosol | 4.1.3.1 | 1116111.3.4082_41.peg | -
succinate dehydrogenase | Flavin adenine dinucleotide oxidized + Succinate -> Flavin adenine dinucleotide reduced + Fumarate | cytosol | - | - | -
fumarate reductase | Fumarate + Menaquinol 8 -> Menaquinone 8 + Succinate | cytosol | 1.3.99.1 | 1116111.3.4229_26.peg or 1116111.3.4230_24.peg | -
Malate dehydrogenase (menaquinone 8 as acceptor) | L-malate + Menaquinone 8 -> Menaquinol 8 + Oxaloacetate | cytosol | 1.1.5.4 | 1116111.3.2190_40.peg | -
Malate Dehydrogenase | L-malate + Nicotinamide adenine dinucleotide <-> proton + Nicotinamide adenine dinucleotide - reduced + Oxaloacetate | cytosol | 1.1.1.299, 1.1.1.37 | 1116111.3.3276_38.peg or 1116111.3.722_38.peg | -
ITP oxaloacetate carboxy lyase adding ITP phosphoenolpyruvate forming, irreversible | ITP(3-) + Oxaloacetate -> Carbon dioxide + IDP(3-) + Phosphoenolpyruvate | cytosol | - | WP_001411717.1 or ECMP02101712_RS05365 | -
Oxaloacetate synthase, reversible | Citrate + Coenzyme A + proton <-> Acetyl-CoA + Water + Oxaloacetate | cytosol | 2.3.3.1, 2.3.3.3, 4.1.3.7 | 1116111.3.594.peg | -
phosphoenolpyruvate carboxykinase | ATP + Oxaloacetate -> ADP + Carbon dioxide + Phosphoenolpyruvate | cytosol | 4.1.1.49 | ECMP02101712_RS06530 | -
succinate dehydrogenase (irreversible) (menaquinone8) | Menaquinone 8 + Succinate -> Fumarate + Menaquinol 8 | cytosol | - | 1116111.3.4280_27.peg or 1116111.3.595_29.peg or 1116111.3.596_33.peg | -
fumarate reductase | 2-Demethylmenaquinol 8 + Fumarate -> 2-Demethylmenaquinone 8 + Succinate | cytosol | 1.3.99.1 | 1116111.3.4229_26.peg or 1116111.3.4230_24.peg | -
succinate dehydrogenase (irreversible) | Ubiquinone-8 + Succinate -> Fumarate + Ubiquinol-8 | cytosol | 1.3.5.2 | 1116111.3.4280_27.peg or 1116111.3.595_29.peg or 1116111.3.596_33.peg | -
fumarate reductase | Fumarate + Ubiquinol-8 -> Ubiquinone-8 + Succinate | cytosol | 1.3.99.1 | - | -
succinyl-CoA synthetase (ADP-forming) | ATP + Coenzyme A + Succinate <-> ADP + hydrogenphosphate + Succinyl-CoA | cytosol | 6.2.1.5 | 1116111.3.602_21.peg or 1116111.3.603_20.peg | -
succinyl-CoA:enzyme N6-(dihydrolipoyl)lysine S-succinyltransferase, irreversible | dihydrolipoamide + Succinyl-CoA -> S-Succinyldihydrolipoamide + Coenzyme A | cytosol | - | 1116111.3.600_11.peg or 1116111.3.601_12.peg or 1116111.3.97_13.peg | -
Fumarase | Fumarate + Water <-> L-malate | cytosol | 4.2.1.2 | 1116111.3.1605_36.peg or 1116111.3.1606_34.peg or 1116111.3.4197_34.peg or 1116111.3.4215_36.peg | -
(S)-Malate:FAD oxidoreductase, irreversible | Flavin adenine dinucleotide oxidized + L-malate -> Flavin adenine dinucleotide reduced + Oxaloacetate | cytosol | - | WP_001410561.1 or ECMP02101712_RS12440 | -
Malate dehydrogenase (ubiquinone 8 as acceptor) | L-malate + Ubiquinone-8 -> Oxaloacetate + Ubiquinol-8 | cytosol | 1.1.5.4 | 1116111.3.2190_40.peg | -
malic enzyme (NAD) | L-malate + Nicotinamide adenine dinucleotide -> Carbon dioxide + Nicotinamide adenine dinucleotide - reduced + Pyruvate | cytosol | 1.1.1.38 | ECMP02101712_RS16030 or WP_000433465.1 | -
Citrate Lyase | Citrate -> Acetate + Oxaloacetate | cytosol | 4.1.3.6 | ECMP02101712_RS20400 or ECMP02101712_RS20405 or ECMP02101712_RS20395 | -
succinate dehyrdogenase | Flavin adenine dinucleotide reduced + Ubiquinone-8 <-> Flavin adenine dinucleotide oxidized + Ubiquinol-8 | cytosol | 1.3.99.1 | ((ECMP02101712_RS19955 or WP_000775540.1 or ECMP02101712_RS02490 or ECMP02101712_RS02745) and (ECMP02101712_RS19950 or ECMP02101712_RS02750)) or ECMP02101712_RS0123050 or ECMP02101712_RS19960 | -

Subsystem: Citric acid cycle